Fatty Acid Metabolism in Pseudomonas nitroreducens NBRC 12694
Subsystem of EMBL GEMs Pseudomonas nitroreducens NBRC 12694, a genome-scale metabolic model of Pseudomonas nitroreducens NBRC 12694. It holds 3 reactions and 1 gene.
The model file names no subsystems; reactions are grouped by the subsystem or pathway that their identifiers have in BiGG, VMH, KEGG or MetaCyc, so a group may be only a fragment of its pathway.

- H+ + NADPH + O2 + Palmitoyl-CoA (n-C16:0CoA) → 2 H2O + Hexadecenoyl-CoA (n-C16:1CoA) + NADP+ in the cytosol. Palmitoyl CoA desaturase  n C160CoA   n C161CoA (EC 1.14.19.1), encoded by WP_089285839.1.
- H2O + Phosphatidylethanolamine (dihexadecanoyl, n-C16:0) → 2-Acyl-sn-glycero-3-phosphoethanolamine (n-C16:0) + H+ + Hexadecanoate (n-C16:0) in the cytosol. PLIPA1E160 (EC 3.1.1.32), no gene assigned.
- H2O + Phosphatidylethanolamine (dioctadecanoyl, n-C18:0) → 2-Acyl-sn-glycero-3-phosphoethanolamine (n-C18:0) + H+ + Octadecanoate (n-C18:0) in the cytosol. PLIPA1E180 (EC 3.1.1.32), no gene assigned.